A KEGG organism pathway
Organism: Rhizobium gallicum bv. gallicum (Prokaryotes > Bacteria > Alphaproteobacteria > Rhizobium)
The steps and any description are KEGG's general ones. This genome's genes are matched to them by orthology.

## Reaction sequence 1
1. IMP => Xanthosine 5'-phosphate. IMP + NAD+ + H2O <=> Xanthosine 5'-phosphate + NADH + H+ (R01130, EC 1.1.1.205). Catalysed by IMP dehydrogenase: guaB (RGR602_CH00851).
2. Xanthosine 5'-phosphate => GMP. ATP + Xanthosine 5'-phosphate + Ammonia <=> AMP + Diphosphate + GMP (R01230, EC 6.3.5.2). Catalysed by GMP synthase (glutamine-hydrolysing): guaA (RGR602_CH00314), RGR602_CH03829. Alternatively: ATP + Xanthosine 5'-phosphate + L-Glutamine + H2O <=> AMP + Diphosphate + GMP + L-Glutamate (R01231, EC 6.3.5.2). Catalysed by GMP synthase (glutamine-hydrolysing): guaA, RGR602_CH03829.
3. GMP <=> GDP. ATP + GMP <=> ADP + GDP (R00332, EC 2.7.4.8). Catalysed by guanylate kinase: gmk (RGR602_CH01343).
4. GDP <=> GTP. ATP + GDP <=> ADP + GTP (R00330, EC 2.7.4.6). Catalysed by nucleoside-diphosphate kinase: ndk (RGR602_CH01356).

## Reaction sequence 2
1. UMP <=> UDP. ATP + UMP <=> ADP + UDP (R00158, EC 2.7.4.22). Catalysed by uridylate kinase: pyrH (RGR602_CH01807).
2. UDP <=> UTP. ATP + UDP <=> ADP + UTP (R00156, EC 2.7.4.6). Catalysed by nucleoside-diphosphate kinase: ndk.
3. UTP => CTP. ATP + UTP + Ammonia <=> ADP + Orthophosphate + CTP (R00571, EC 6.3.4.2). Catalysed by CTP synthase: pyrG (RGR602_CH01982). Alternatively: ATP + UTP + L-Glutamine + H2O <=> ADP + Orthophosphate + CTP + L-Glutamate (R00573, EC 6.3.4.2). Catalysed by CTP synthase: pyrG.
4. CTP <=> CDP. ATP + CDP <=> ADP + CTP (R00570, EC 2.7.4.6). Catalysed by nucleoside-diphosphate kinase: ndk.

## Reaction sequence 3 (genes listed for only part of it)
1. AMP => IMP. Reaction R00181. No gene is listed for this step.
2. IMP => Inosine. IMP + H2O <=> Inosine + Orthophosphate (R01126, EC 3.1.3.5). Catalysed by 5'/3'-nucleotidase: surE (RGR602_CH01699); 5'-nucleotidase / UDP-sugar diphosphatase: RGR602_CH03452.
3. From the substrate of step 1: AMP => Adenosine. AMP + H2O <=> Adenosine + Orthophosphate (R00183, EC 3.1.3.5). Catalysed by 5'/3'-nucleotidase: surE; 5'-nucleotidase / UDP-sugar diphosphatase: RGR602_CH03452.
4. Adenosine => Inosine. Adenosine + H2O <=> Inosine + Ammonia (R01560, EC 3.5.4.4). Catalysed by adenosine deaminase: RGR602_CH00219; purine-nucleoside/S-methyl-5'-thioadenosine phosphorylase / adenosine deaminase: RGR602_CH02650.
5. Inosine <=> Hypoxanthine. Inosine + Orthophosphate <=> Hypoxanthine + alpha-D-Ribose 1-phosphate (R01863, EC 2.4.2.1). Catalysed by purine-nucleoside phosphorylase: deoD (RGR602_CH00214); purine-nucleoside/S-methyl-5'-thioadenosine phosphorylase / adenosine deaminase: RGR602_CH02650.
6. Hypoxanthine => Xanthine. Hypoxanthine + NAD+ + H2O <=> Xanthine + NADH + H+ (R01768, EC 1.17.1.4). Catalysed by xanthine dehydrogenase YagR molybdenum-binding subunit: yagR (RGR602_CH03155), RGR602_PC00635, RGR602_PC02396; xanthine dehydrogenase YagS FAD-binding subunit: yagS (RGR602_CH03156), RGR602_PC00634, RGR602_PC02397; xanthine dehydrogenase small subunit: xdhA (RGR602_CH02755); xanthine dehydrogenase large subunit: xdhB (RGR602_CH02756); xanthine dehydrogenase YagT iron-sulfur-binding subunit: yagT (RGR602_CH03157), RGR602_PC00633, RGR602_PC02398.
7. Xanthine => Urate. Xanthine + NAD+ + H2O <=> Urate + NADH + H+ (R02103, EC 1.17.1.4). Catalysed by xanthine dehydrogenase YagR molybdenum-binding subunit: yagR, RGR602_PC00635, RGR602_PC02396; xanthine dehydrogenase YagS FAD-binding subunit: yagS, RGR602_PC00634, RGR602_PC02397; xanthine dehydrogenase small subunit: xdhA; xanthine dehydrogenase large subunit: xdhB; xanthine dehydrogenase YagT iron-sulfur-binding subunit: yagT, RGR602_PC00633, RGR602_PC02398.

## Reaction sequence 4
1. IMP => N6-(1,2-Dicarboxyethyl)-AMP. GTP + IMP + L-Aspartate <=> GDP + Orthophosphate + N6-(1,2-Dicarboxyethyl)-AMP (R01135, EC 6.3.4.4). Catalysed by adenylosuccinate synthase: purA (RGR602_CH02973).
2. N6-(1,2-Dicarboxyethyl)-AMP => AMP. N6-(1,2-Dicarboxyethyl)-AMP <=> Fumarate + AMP (R01083, EC 4.3.2.2). Catalysed by adenylosuccinate lyase: purB (RGR602_CH02078).
3. AMP <=> ADP. ATP + AMP <=> 2 ADP (R00127, EC 2.7.4.3). Catalysed by adenylate kinase: adk-1 (RGR602_CH01602), adk-2 (RGR602_PA00051).
4. ADP <=> ATP. ATP + NDP <=> ADP + Nucleoside triphosphate (R00331, EC 2.7.4.6). Catalysed by nucleoside-diphosphate kinase: ndk.

## Reaction sequence 5
1. GMP => Guanosine. GMP + H2O <=> Guanosine + Orthophosphate (R01227, EC 3.1.3.5). Catalysed by 5'/3'-nucleotidase: surE; 5'-nucleotidase / UDP-sugar diphosphatase: RGR602_CH03452.
2. Guanosine <=> Guanine. Guanosine + Orthophosphate <=> Guanine + alpha-D-Ribose 1-phosphate (R02147, EC 2.4.2.1). Catalysed by purine-nucleoside phosphorylase: deoD; purine-nucleoside/S-methyl-5'-thioadenosine phosphorylase / adenosine deaminase: RGR602_CH02650.
3. Guanine => Xanthine. Guanine + H2O <=> Xanthine + Ammonia (R01676, EC 3.5.4.3). Catalysed by guanine deaminase: guaD (RGR602_CH02762).
4. Xanthine => Urate. Reaction R02103 (yagR, RGR602_PC00635, RGR602_PC02396, yagS, RGR602_PC00634, RGR602_PC02397, xdhA, xdhB, yagT, RGR602_PC00633, RGR602_PC02398), as in step 7 of reaction sequence 3.

## Reaction sequence 6
1. ADP => dADP. dADP + Thioredoxin disulfide + H2O <=> Thioredoxin + ADP (R02017, EC 1.17.4.1). Catalysed by ribonucleoside-diphosphate reductase alpha chain: nrdJ (RGR602_CH01638).
2. dADP <=> dATP. ATP + dADP <=> ADP + dATP (R01137, EC 2.7.4.6). Catalysed by nucleoside-diphosphate kinase: ndk.
3. New starting compound: GDP => dGDP. dGDP + Thioredoxin disulfide + H2O <=> GDP + Thioredoxin (R02019, EC 1.17.4.1). Catalysed by ribonucleoside-diphosphate reductase alpha chain: nrdJ.
4. dGDP <=> dGTP. ATP + dGDP <=> ADP + dGTP (R01857, EC 2.7.4.6). Catalysed by nucleoside-diphosphate kinase: ndk.
5. New starting compound: CDP => dCDP. dCDP + Thioredoxin disulfide + H2O <=> Thioredoxin + CDP (R02024, EC 1.17.4.1). Catalysed by ribonucleoside-diphosphate reductase alpha chain: nrdJ.
6. dCDP <=> dCTP. ATP + dCDP <=> ADP + dCTP (R02326, EC 2.7.4.6). Catalysed by nucleoside-diphosphate kinase: ndk.
7. New starting compound: UDP <=> dUDP. dUDP + Thioredoxin disulfide + H2O <=> Thioredoxin + UDP (R02018, EC 1.17.4.1). Catalysed by ribonucleoside-diphosphate reductase alpha chain: nrdJ.
8. dUDP <=> dUTP. ATP + dUDP <=> ADP + dUTP (R02331, EC 2.7.4.6). Catalysed by nucleoside-diphosphate kinase: ndk.

## Reaction sequence 7
1. UDP <=> dUDP. Reaction R02018 (nrdJ), as in step 7 of reaction sequence 6.
2. dUDP <=> dUTP. Reaction R02331 (ndk), as in step 8 of reaction sequence 6.
3. dUTP => dUMP. dUTP + H2O <=> dUMP + Diphosphate (R02100, EC 3.6.1.23). Catalysed by dUTP diphosphatase: dut (RGR602_CH00346).
4. dUMP => dTMP. dUMP + 5,10-Methylenetetrahydrofolate <=> Dihydrofolate + dTMP (R02101, EC 2.1.1.45). Catalysed by thymidylate synthase: thyA (RGR602_CH02451).
5. dTMP => dTDP. ATP + dTMP <=> ADP + dTDP (R02094, EC 2.7.4.9). Catalysed by dTMP kinase: tmk (RGR602_CH01932).
6. dTDP <=> dTTP. ATP + dTDP <=> ADP + dTTP (R02093, EC 2.7.4.6). Catalysed by nucleoside-diphosphate kinase: ndk.

## Further reactions
AMP => Adenine. AMP + H2O <=> Adenine + D-Ribose 5-phosphate (R00182, EC 3.2.2.4). Catalysed by AMP nucleosidase: amn (RGR602_CH01250).
Adenine <=> AMP. AMP + Diphosphate <=> Adenine + 5-Phospho-alpha-D-ribose 1-diphosphate (R00190, EC 2.4.2.7). Catalysed by adenine phosphoribosyltransferase: apt (RGR602_CH02667).
Adenine => Hypoxanthine. Adenine + H2O <=> Hypoxanthine + Ammonia (R01244, EC 3.5.4.2). Catalysed by adenine deaminase: ade-1 (RGR602_CH02724), ade-2 (RGR602_CH03271).
Hypoxanthine => IMP. IMP + Diphosphate <=> Hypoxanthine + 5-Phospho-alpha-D-ribose 1-diphosphate (R01132, EC 2.4.2.8). Catalysed by hypoxanthine phosphoribosyltransferase: hpt (RGR602_CH03722).
dGTP => Deoxyguanosine. dGTP + H2O <=> Deoxyguanosine + Triphosphate (R01856, EC 3.1.5.1). Catalysed by dGTPase: RGR602_CH01689.
dGMP => Deoxyguanosine. dGMP + H2O <=> Deoxyguanosine + Orthophosphate (R01968, EC 3.1.3.5, 3.1.3.89). Catalysed by 5'/3'-nucleotidase: surE; 5'-nucleotidase: RGR602_CH01299; 5'-nucleotidase / UDP-sugar diphosphatase: RGR602_CH03452.
Deoxyguanosine <=> Guanine. Deoxyguanosine + Orthophosphate <=> Guanine + 2-Deoxy-D-ribose 1-phosphate (R01969, EC 2.4.2.1). Catalysed by purine-nucleoside phosphorylase: deoD.
Guanine => GMP. GMP + Diphosphate <=> Guanine + 5-Phospho-alpha-D-ribose 1-diphosphate (R01229, EC 2.4.2.22, 2.4.2.8). Catalysed by hypoxanthine phosphoribosyltransferase: hpt; xanthine phosphoribosyltransferase: gpt (RGR602_CH01640).
dGMP <=> dGDP. ATP + dGMP <=> ADP + dGDP (R02090, EC 2.7.4.8). Catalysed by guanylate kinase: gmk.
Cytosine => Uracil. Cytosine + H2O <=> Uracil + Ammonia (R00974, EC 3.5.4.1). Catalysed by cytosine/creatinine deaminase: RGR602_PC00649, codA (RGR602_PC02023).
Uracil => UMP. UMP + Diphosphate <=> Uracil + 5-Phospho-alpha-D-ribose 1-diphosphate (R00966, EC 2.4.2.9). Catalysed by uracil phosphoribosyltransferase: upp (RGR602_CH00218).
UMP => Uridine. UMP + H2O <=> Uridine + Orthophosphate (R00963, EC 3.1.3.5). Catalysed by 5'/3'-nucleotidase: surE; 5'-nucleotidase / UDP-sugar diphosphatase: RGR602_CH03452.
CMP => Cytidine. CMP + H2O <=> Cytidine + Orthophosphate (R00511, EC 3.1.3.5). Catalysed by 5'/3'-nucleotidase: surE; 5'-nucleotidase / UDP-sugar diphosphatase: RGR602_CH03452.
CMP <=> CDP. ATP + CMP <=> ADP + CDP (R00512, EC 2.7.4.25). Catalysed by CMP/dCMP kinase: cmk (RGR602_CH00106).
Cytidine => Uridine. Cytidine + H2O <=> Uridine + Ammonia (R01878, EC 3.5.4.5). Catalysed by cytidine deaminase: cdd (RGR602_CH00213).
dUMP => dUDP. ATP + dUMP <=> ADP + dUDP (R02098, EC 2.7.4.9). Catalysed by dTMP kinase: tmk.
dUMP => Deoxyuridine. dUMP + H2O <=> Deoxyuridine + Orthophosphate (R02102, EC 3.1.3.5, 3.1.3.89). Catalysed by 5'/3'-nucleotidase: surE; 5'-nucleotidase: RGR602_CH01299; 5'-nucleotidase / UDP-sugar diphosphatase: RGR602_CH03452.
Deoxyuridine => dUMP. ATP + Deoxyuridine <=> ADP + dUMP (R02099, EC 2.7.1.21). Catalysed by thymidine kinase: tdk (RGR602_CH02715).
dCMP => Deoxycytidine. dCMP + H2O <=> Deoxycytidine + Orthophosphate (R01664, EC 3.1.3.5, 3.1.3.89). Catalysed by 5'/3'-nucleotidase: surE; 5'-nucleotidase: RGR602_CH01299; 5'-nucleotidase / UDP-sugar diphosphatase: RGR602_CH03452.
dCMP <=> dCDP. ATP + dCMP <=> ADP + dCDP (R01665, EC 2.7.4.25). Catalysed by CMP/dCMP kinase: cmk.
Deoxycytidine => Deoxyuridine. Deoxycytidine + H2O <=> Deoxyuridine + Ammonia (R02485, EC 3.5.4.5). Catalysed by cytidine deaminase: cdd.
dCTP => dUTP. dCTP + H2O <=> dUTP + Ammonia (R02325, EC 3.5.4.13). Catalysed by dCTP deaminase: RGR602_CH00554.
dTMP => Thymidine. dTMP + H2O <=> Thymidine + Orthophosphate (R01569, EC 3.1.3.5, 3.1.3.89). Catalysed by 5'/3'-nucleotidase: surE; 5'-nucleotidase: RGR602_CH01299; 5'-nucleotidase / UDP-sugar diphosphatase: RGR602_CH03452.
Thymidine => dTMP. ATP + Thymidine <=> ADP + dTMP (R01567, EC 2.7.1.21). Catalysed by thymidine kinase: tdk.
Thymidine <=> Thymine. Thymidine + Orthophosphate <=> Thymine + 2-Deoxy-D-ribose 1-phosphate (R01570, EC 2.4.2.4). Catalysed by thymidine phosphorylase: deoA (RGR602_CH00216).
dTTP => dTMP. dTTP + H2O <=> dTMP + Diphosphate (R11323, EC 3.6.1.9, 3.6.1.-). Catalysed by nucleoside triphosphate diphosphatase: mazG (RGR602_CH01848); nucleoside triphosphate pyrophosphatase: RGR602_CH00002, RGR602_CH00632.
Adenosine <=> Adenine. Adenosine + Orthophosphate <=> Adenine + alpha-D-Ribose 1-phosphate (R01561, EC 2.4.2.1). Catalysed by purine-nucleoside phosphorylase: deoD; purine-nucleoside/S-methyl-5'-thioadenosine phosphorylase / adenosine deaminase: RGR602_CH02650.
Xanthine => Xanthosine 5'-phosphate. Xanthosine 5'-phosphate + Diphosphate <=> Xanthine + 5-Phospho-alpha-D-ribose 1-diphosphate (R02142, EC 2.4.2.22, 2.4.2.8). Catalysed by hypoxanthine phosphoribosyltransferase: hpt; xanthine phosphoribosyltransferase: gpt.
Xanthosine 5'-phosphate => Xanthosine. Xanthosine 5'-phosphate + H2O <=> Xanthosine + Orthophosphate (R02719, EC 3.1.3.5). Catalysed by 5'/3'-nucleotidase: surE; 5'-nucleotidase / UDP-sugar diphosphatase: RGR602_CH03452.
Xanthosine <=> Xanthine. Xanthosine + Orthophosphate <=> Xanthine + alpha-D-Ribose 1-phosphate (R02297, EC 2.4.2.1). Catalysed by purine-nucleoside phosphorylase: deoD.
ATP => AMP. ATP + H2O <=> AMP + Diphosphate (R00087, EC 3.6.1.9). Catalysed by nucleoside triphosphate diphosphatase: mazG.
GTP => GMP. GTP + H2O <=> GMP + Diphosphate (R00426, EC 3.6.1.9). Catalysed by nucleoside triphosphate diphosphatase: mazG.
UTP => UMP. UTP + H2O <=> UMP + Diphosphate (R00662, EC 3.6.1.9, 3.6.1.-). Catalysed by nucleoside triphosphate diphosphatase: mazG; nucleoside triphosphate pyrophosphatase: RGR602_CH00002, RGR602_CH00632.
CTP => CMP. CTP + H2O <=> CMP + Diphosphate (R00515, EC 3.6.1.9, 3.6.1.-). Catalysed by nucleoside triphosphate diphosphatase: mazG; nucleoside triphosphate pyrophosphatase: RGR602_CH00002, RGR602_CH00632.
XTP => Xanthosine 5'-phosphate. XTP + H2O <=> Xanthosine 5'-phosphate + Diphosphate (R02720, EC 3.6.1.66). Catalysed by XTP/dITP diphosphohydrolase: RGR602_CH00390.
dIDP <=> dITP. ATP + dIDP <=> ADP + dITP (R03530, EC 2.7.4.6). Catalysed by nucleoside-diphosphate kinase: ndk.
dITP => 2'-Deoxyinosine 5'-phosphate. dITP + H2O <=> 2'-Deoxyinosine 5'-phosphate + Diphosphate (R03531, EC 3.6.1.66). Catalysed by XTP/dITP diphosphohydrolase: RGR602_CH00390.
2'-Deoxyinosine 5'-phosphate => Deoxyinosine. 2'-Deoxyinosine 5'-phosphate + H2O <=> Deoxyinosine + Orthophosphate (R12958, EC 3.1.3.5, 3.1.3.89). Catalysed by 5'/3'-nucleotidase: surE; 5'-nucleotidase: RGR602_CH01299; 5'-nucleotidase / UDP-sugar diphosphatase: RGR602_CH03452.
Deoxyinosine <=> Hypoxanthine. Deoxyinosine + Orthophosphate <=> Hypoxanthine + 2-Deoxy-D-ribose 1-phosphate (R02748, EC 2.4.2.1). Catalysed by purine-nucleoside phosphorylase: deoD.
IDP <=> ITP. ATP + IDP <=> ADP + ITP (R00722, EC 2.7.4.6). Catalysed by nucleoside-diphosphate kinase: ndk.
dAMP <=> dADP. ATP + dAMP <=> ADP + dADP (R01547, EC 2.7.4.3). Catalysed by adenylate kinase: adk-1, adk-2.
dAMP => Deoxyadenosine. dAMP + H2O <=> Deoxyadenosine + Orthophosphate (R02088, EC 3.1.3.5, 3.1.3.89). Catalysed by 5'/3'-nucleotidase: surE; 5'-nucleotidase: RGR602_CH01299; 5'-nucleotidase / UDP-sugar diphosphatase: RGR602_CH03452.
Deoxyadenosine => Deoxyinosine. Deoxyadenosine + H2O <=> Deoxyinosine + Ammonia (R02556, EC 3.5.4.4). Catalysed by adenosine deaminase: RGR602_CH00219.
Deoxyadenosine <=> Adenine. Deoxyadenosine + Orthophosphate <=> Adenine + 2-Deoxy-D-ribose 1-phosphate (R02557, EC 2.4.2.1). Catalysed by purine-nucleoside phosphorylase: deoD.

Name of this pathway: Nucleotide metabolism - Rhizobium gallicum bv. gallicum
KEGG pathway rga01232
Class: Pathway map

## Modules complete in this genome
Adenine ribonucleotide biosynthesis, IMP => ADP,ATP (M00049)
Guanine ribonucleotide biosynthesis, IMP => GDP,GTP (M00050)
Pyrimidine ribonucleotide biosynthesis, UMP => UDP/UTP,CDP/CTP (M00052)
Guanine ribonucleotide degradation, GMP => Urate (M00959)
Adenine ribonucleotide degradation, AMP => Urate (M00958)
